One subsystem of SRR9220657.asm1 (Gibbons-Lab/2021_microbiome_course_data), a genome-scale metabolic model of an organism or community that the file does not name: 15 reactions and 26 genes.
The model file names no subsystems; reactions are grouped by the subsystem or pathway that their identifiers have in BiGG, VMH, KEGG or MetaCyc, so a group may be only a fragment of its pathway.

1. Glucose 6-phosphate dehydrogenase, EC 1.1.1.363, 1.1.1.49
   D-Glucose 6-phosphate + NADP+ <-> 6-phospho-D-glucono-1,5-lactone + H+ + NADPH  (cytosol)
   Genes: k141_183_244

2. 6-phosphogluconolactonase, EC 3.1.1.31
   6-phospho-D-glucono-1,5-lactone + H2O -> 6-Phospho-D-gluconate + H+  (cytosol)
   Genes: k141_183_244 or k141_30_39 or k141_42_67

3. 6-phosphogluconate dehydratase, EC 4.2.1.12
   6-Phospho-D-gluconate -> 2-Dehydro-3-deoxy-D-gluconate 6-phosphate + H2O  (cytosol)
   Genes: k141_121_73 or k141_183_243 or k141_183_40

4. 2-dehydro-3-deoxy-phosphogluconate aldolase, EC 4.1.2.14, 4.1.2.55
   2-Dehydro-3-deoxy-D-gluconate 6-phosphate -> Glyceraldehyde 3-phosphate + Pyruvate  (cytosol)
   Genes: k141_183_242 or k141_89_29

5. Transaldolase, EC 2.2.1.2
   Glyceraldehyde 3-phosphate + Sedoheptulose 7-phosphate <-> D-Erythrose 4-phosphate + D-Fructose 6-phosphate  (cytosol)
   Genes: k141_10_45 or k141_116_117 or k141_117_175

6. Sedoheptulose 1,7-bisphosphate D-glyceraldehyde-3-phosphate-lyase, EC 4.1.2.13
   Sedoheptulose 1,7-bisphosphate <-> Dihydroxyacetone phosphate + D-Erythrose 4-phosphate  (cytosol)
   Genes: k141_100_124 or k141_106_157 or k141_43_47 or k141_88_58

7. Transketolase, EC 2.2.1.1
   D-Erythrose 4-phosphate + D-Xylulose 5-phosphate <-> D-Fructose 6-phosphate + Glyceraldehyde 3-phosphate  (cytosol)
   Genes: k141_10_44 or k141_88_43

8. Transketolase, EC 2.2.1.1
   Alpha-D-Ribose 5-phosphate + D-Xylulose 5-phosphate <-> Glyceraldehyde 3-phosphate + Sedoheptulose 7-phosphate  (cytosol)
   Genes: k141_10_44 or k141_88_43

9. Phosphofructokinase (s7p), EC 2.7.1.11
   ATP + Sedoheptulose 7-phosphate -> ADP + H+ + Sedoheptulose 1,7-bisphosphate  (cytosol)
   Genes: k141_116_83

10. Sedoheptulose-bisphosphatase, EC 3.1.3.11, 3.1.3.37
   H2O + Sedoheptulose 1,7-bisphosphate -> Phosphate + Sedoheptulose 7-phosphate  (cytosol)
   Genes: k141_116_92

11. Phosphogluconate dehydrogenase, EC 1.1.1.351, 1.1.1.44
   6-Phospho-D-gluconate + NADP+ -> CO2 + NADPH + D-Ribulose 5-phosphate  (cytosol)
   Genes: k141_100_110 or k141_74_28

12. Ribulose 5-phosphate 3-epimerase, EC 5.1.3.1
   D-Ribulose 5-phosphate <-> D-Xylulose 5-phosphate  (cytosol)
   Genes: k141_185_15 or k141_43_171

13. Ribose-5-phosphate isomerase, EC 5.3.1.6
   Alpha-D-Ribose 5-phosphate <-> D-Ribulose 5-phosphate  (cytosol)
   Genes: k141_88_73 or k141_94_81

14. Glucose 6 phosphate isomerase, EC 5.1.3.15, 5.3.1.9
   D-Glucose 6-phosphate <-> Beta D glucose 6 phosphate  (cytosol)
   Genes: k141_94_21

15. Beta-D-Glucose-6-phosphate NADP+ 1-oxoreductase, EC 1.1.1.363, 1.1.1.49
   Beta D glucose 6 phosphate + NADP+ -> 6-phospho-D-glucono-1,5-lactone + H+ + NADPH  (cytosol)
   Genes: k141_183_244

Subsystem: Pentose phosphate pathway